Metabolic pathways - Sitophilus oryzae (rice weevil) (part 3 of 9)
KEGG pathway soy01100
Organism: Sitophilus oryzae (rice weevil) (Eukaryotes > Animals > Insects > Coleoptera)
The steps and any description are KEGG's general ones. This genome's genes are matched to them by orthology.

C5 isoprenoid biosynthesis, mevalonate pathway (module M00095, complete in this genome):
Step 7: Isopentenyl diphosphate <=> Dimethylallyl diphosphate (R01123, EC 5.3.3.2). Catalysed by isopentenyl-diphosphate Delta-isomerase: 115881989, 115884832.

Juvenile hormone biosynthesis, insects, farnesyl-PP => juvenile hormone III (module M01047, complete in this genome):
Step 1: trans,trans-Farnesyl diphosphate <=> (2E,6E)-Farnesol. trans,trans-Farnesyl diphosphate + 2 H2O <=> (2E,6E)-Farnesol + 2 Orthophosphate (R08144, EC 3.1.3.-). Catalysed by farnesyl diphosphate phosphatase: 115874505, 115876922, 115878927, 115880229.
Step 2: (2E,6E)-Farnesol <=> 2-trans,6-trans-Farnesal. (2E,6E)-Farnesol + NADP+ <=> 2-trans,6-trans-Farnesal + NADPH + H+ (R03264, EC 1.1.1.216). Catalysed by NADP+-dependent farnesol dehydrogenase: 115874812, 115874814, 115874815, 115878285, 115881096, 115883158, 115883386, 115883387, 115883395, 115883397, 115883412, 115884360, 115884369, 115888691, 115888701.
Step 3: 2-trans,6-trans-Farnesal <=> Farnesoic acid. 2-trans,6-trans-Farnesal + NAD+ + H2O <=> Farnesoic acid + NADH + H+ (R08146, EC 1.2.1.3). Catalysed by aldehyde dehydrogenase (NAD+): 115882648, 115884540, 115888814.
Step 4: Farnesoic acid <=> Methyl farnesoate. Farnesoic acid + S-Adenosyl-L-methionine <=> Methyl farnesoate + S-Adenosyl-L-homocysteine (R08147, EC 2.1.1.325). Catalysed by juvenile hormone-III synthase: Tcjhamt (115874597).
Step 5: Methyl farnesoate <=> Juvenile hormone III. Methyl farnesoate + [Reduced NADPH---hemoprotein reductase] + Oxygen <=> Juvenile hormone III + [Oxidized NADPH---hemoprotein reductase] + H2O (R08148, EC 1.14.14.127). Catalysed by methyl farnesoate epoxidase / farnesoate epoxidase: 115888817.
Step 6: From the product of step 3: Farnesoic acid <=> Juvenile hormone III acid. Farnesoic acid + [Reduced NADPH---hemoprotein reductase] + Oxygen <=> Juvenile hormone III acid + [Oxidized NADPH---hemoprotein reductase] + H2O (R10925, EC 1.14.14.128). Catalysed by methyl farnesoate epoxidase / farnesoate epoxidase: 115888817.
Step 7: Juvenile hormone III acid <=> Juvenile hormone III. Juvenile hormone III acid + S-Adenosyl-L-methionine <=> Juvenile hormone III + S-Adenosyl-L-homocysteine (R08151, EC 2.1.1.325). Catalysed by juvenile hormone-III synthase: Tcjhamt.

Pyrimidine degradation, uracil => beta-alanine, thymine => 3-aminoisobutanoate (module M00046, complete in this genome):
Step 1: Uracil <=> 5,6-Dihydrouracil. 5,6-Dihydrouracil + NADP+ <=> Uracil + NADPH + H+ (R00978, EC 1.3.1.2). Catalysed by dihydropyrimidine dehydrogenase (NADP+): su(r) (115884525).
Step 2: 5,6-Dihydrouracil <=> 3-Ureidopropionate. 5,6-Dihydrouracil + H2O <=> 3-Ureidopropionate (R02269, EC 3.5.2.2). Catalysed by dihydropyrimidinase: CRMP (115882415).
Step 3: 3-Ureidopropionate <=> beta-Alanine. 3-Ureidopropionate + H2O <=> beta-Alanine + CO2 + Ammonia (R00905, EC 3.5.1.6). Catalysed by beta-ureidopropionase: 115877112.
Step 4: New starting compound: Thymine <=> (R)-5,6-Dihydrothymine. (R)-5,6-Dihydrothymine + NADP+ <=> Thymine + NADPH + H+ (R01415, EC 1.3.1.2). Catalysed by dihydropyrimidine dehydrogenase (NADP+): su(r).
Step 5: (R)-5,6-Dihydrothymine <=> (R)-3-Ureidoisobutyrate. (R)-5,6-Dihydrothymine + H2O <=> (R)-3-Ureidoisobutyrate (R03055, EC 3.5.2.2). Catalysed by dihydropyrimidinase: CRMP.
Step 6: (R)-3-Ureidoisobutyrate <=> (R)-3-Amino-2-methylpropanoate. (R)-3-Ureidoisobutyrate + H2O <=> (R)-3-Amino-2-methylpropanoate + CO2 + Ammonia (R04666, EC 3.5.1.6). Catalysed by beta-ureidopropionase: 115877112.

Tetrahydrobiopterin biosynthesis, GTP => BH4 (module M00842, complete in this genome):
Step 1: GTP <=> Formamidopyrimidine nucleoside triphosphate. GTP + H2O <=> Formamidopyrimidine nucleoside triphosphate (R00428, EC 3.5.4.16). Catalysed by GTP cyclohydrolase IA: 115885210, 115885217.
Step 2: Formamidopyrimidine nucleoside triphosphate <=> 2,5-Diaminopyrimidine nucleoside triphosphate. Formamidopyrimidine nucleoside triphosphate + H2O <=> 2,5-Diaminopyrimidine nucleoside triphosphate + Formate (R05046, EC 3.5.4.16). Catalysed by GTP cyclohydrolase IA: 115885210, 115885217.
Step 3: 2,5-Diaminopyrimidine nucleoside triphosphate <=> 2,5-Diamino-6-(5'-triphosphoryl-3',4'-trihydroxy-2'-oxopentyl)-amino-4-oxopyrimidine (R05048, EC 3.5.4.16). Catalysed by GTP cyclohydrolase IA: 115885210, 115885217.
Step 4: 2,5-Diamino-6-(5'-triphosphoryl-3',4'-trihydroxy-2'-oxopentyl)-amino-4-oxopyrimidine <=> 7,8-Dihydroneopterin 3'-triphosphate. 7,8-Dihydroneopterin 3'-triphosphate + H2O <=> 2,5-Diamino-6-(5'-triphosphoryl-3',4'-trihydroxy-2'-oxopentyl)-amino-4-oxopyrimidine (R04639, EC 3.5.4.16). Catalysed by GTP cyclohydrolase IA: 115885210, 115885217.
Step 5: 7,8-Dihydroneopterin 3'-triphosphate <=> 6-Pyruvoyltetrahydropterin. 7,8-Dihydroneopterin 3'-triphosphate <=> 6-Pyruvoyltetrahydropterin + Triphosphate (R04286, EC 4.2.3.12). Catalysed by 6-pyruvoyltetrahydropterin/6-carboxytetrahydropterin synthase: purple (115883200).
Step 6: 6-Pyruvoyltetrahydropterin <=> Tetrahydrobiopterin. Tetrahydrobiopterin + 2 NADP+ <=> 6-Pyruvoyltetrahydropterin + 2 NADPH + 2 H+ (R08208, EC 1.1.1.153). Catalysed by sepiapterin reductase: 115891624, 115891651, 115891673.

Pyrimidine deoxyribonucleotide biosynthesis, UDP => dTTP (module M00938, complete in this genome):
Step 1: UDP <=> dUDP. Reaction R02018 (115874541, 115874542, RnrS), as in step 7 of module M00053.
Step 2: dUDP <=> dUTP. Reaction R02331 (awd, 115879309, 115890635, 115890775), as in step 8 of module M00053.
Step 3: dUTP <=> dUMP. dUTP + H2O <=> dUMP + Diphosphate (R02100, EC 3.6.1.23). Catalysed by dUTP diphosphatase: 115874072, 115874651, 115875529, 115875705, 115878620, 115879644, 115882117, 115883236, 115886147, 115887637, 115887808, 115888942, 115889123, 115890611, 115890941, 115891237.
Step 4: dUMP <=> dTMP. dUMP + 5,10-Methylenetetrahydrofolate <=> Dihydrofolate + dTMP (R02101, EC 2.1.1.45). Catalysed by thymidylate synthase: 115885246.
Step 5: dTMP <=> dTDP. ATP + dTMP <=> ADP + dTDP (R02094, EC 2.7.4.9). Catalysed by dTMP kinase: 115878222.
Step 6: dTDP <=> dTTP. ATP + dTDP <=> ADP + dTTP (R02093, EC 2.7.4.6). Catalysed by nucleoside-diphosphate kinase: awd, 115879309, 115890635; adenylate/nucleoside-diphosphate kinase: 115890775.

Guanine ribonucleotide biosynthesis, IMP => GDP,GTP (module M00050, complete in this genome):
Step 1: IMP <=> Xanthosine 5'-phosphate. IMP + NAD+ + H2O <=> Xanthosine 5'-phosphate + NADH + H+ (R01130, EC 1.1.1.205). Catalysed by IMP dehydrogenase: 115882195, 115886179.
Step 2: Xanthosine 5'-phosphate <=> GMP. ATP + Xanthosine 5'-phosphate + Ammonia <=> AMP + Diphosphate + GMP (R01230, EC 6.3.5.2). Catalysed by GMP synthase (glutamine-hydrolysing): bur (115884274). Alternatively: ATP + Xanthosine 5'-phosphate + L-Glutamine + H2O <=> AMP + Diphosphate + GMP + L-Glutamate (R01231, EC 6.3.5.2). Catalysed by GMP synthase (glutamine-hydrolysing): bur.
Step 3: GMP <=> GDP. ATP + GMP <=> ADP + GDP (R00332, EC 2.7.4.8). Catalysed by guanylate kinase: 115876671, 115887702.
Step 4: GDP <=> GTP. ATP + GDP <=> ADP + GTP (R00330, EC 2.7.4.6). Catalysed by nucleoside-diphosphate kinase: awd, 115879309, 115890635; adenylate/nucleoside-diphosphate kinase: 115890775.

Pyrimidine ribonucleotide biosynthesis, UMP => UDP/UTP,CDP/CTP (module M00052, complete in this genome):
Step 1: UMP <=> UDP. ATP + UMP <=> ADP + UDP (R00158, EC 2.7.4.14). Catalysed by UMP-CMP kinase: Dak1 (115878551).
Step 2: UDP <=> UTP. ATP + UDP <=> ADP + UTP (R00156, EC 2.7.4.6). Catalysed by nucleoside-diphosphate kinase: awd, 115879309, 115890635; adenylate/nucleoside-diphosphate kinase: 115890775.
Step 3: UTP <=> CTP. ATP + UTP + Ammonia <=> ADP + Orthophosphate + CTP (R00571, EC 6.3.4.2). Catalysed by CTP synthase: 115882679. Alternatively: ATP + UTP + L-Glutamine + H2O <=> ADP + Orthophosphate + CTP + L-Glutamate (R00573, EC 6.3.4.2). Catalysed by CTP synthase: 115882679.
Step 4: CTP <=> CDP. ATP + CDP <=> ADP + CTP (R00570, EC 2.7.4.6). Catalysed by nucleoside-diphosphate kinase: awd, 115879309, 115890635; adenylate/nucleoside-diphosphate kinase: 115890775.

C1-unit interconversion, eukaryotes (module M00141, complete in this genome):
Step 1: Tetrahydrofolate <=> 5,10-Methylenetetrahydrofolate. 5,10-Methylenetetrahydrofolate + Glycine + H2O <=> Tetrahydrofolate + L-Serine (R00945, EC 2.1.2.1). Catalysed by glycine hydroxymethyltransferase: Shmt (115881782).
Step 2: 5,10-Methylenetetrahydrofolate <=> 5,10-Methenyltetrahydrofolate. 5,10-Methylenetetrahydrofolate + NADP+ <=> 5,10-Methenyltetrahydrofolate + NADPH (R01220, EC 1.5.1.5). Catalysed by methylenetetrahydrofolate dehydrogenase (NADP+) / methenyltetrahydrofolate cyclohydrolase / formyltetrahydrofolate synthetase: pug (115889394). Alternatively: 5,10-Methylenetetrahydrofolate + NAD+ <=> 5,10-Methenyltetrahydrofolate + NADH (R01218, EC 1.5.1.15). Catalysed by methylenetetrahydrofolate dehydrogenase(NAD+) / 5,10-methenyltetrahydrofolate cyclohydrolase: Nmdmc (115884200).
Step 3: 5,10-Methenyltetrahydrofolate <=> 10-Formyltetrahydrofolate. 5,10-Methenyltetrahydrofolate + H2O <=> 10-Formyltetrahydrofolate + H+ (R01655, EC 3.5.4.9). Catalysed by methylenetetrahydrofolate dehydrogenase (NADP+) / methenyltetrahydrofolate cyclohydrolase / formyltetrahydrofolate synthetase: pug; methylenetetrahydrofolate dehydrogenase(NAD+) / 5,10-methenyltetrahydrofolate cyclohydrolase: Nmdmc.
Step 4: 10-Formyltetrahydrofolate <=> Tetrahydrofolate. Tetrahydrofolate + Formate + ATP <=> ADP + Orthophosphate + 10-Formyltetrahydrofolate (R00943, EC 6.3.4.3). Catalysed by methylenetetrahydrofolate dehydrogenase (NADP+) / methenyltetrahydrofolate cyclohydrolase / formyltetrahydrofolate synthetase: pug.

Tyrosine degradation, tyrosine => homogentisate (module M00044, complete in this genome):
Step 1: L-Tyrosine <=> 3-(4-Hydroxyphenyl)pyruvate. L-Tyrosine + 2-Oxoglutarate <=> 3-(4-Hydroxyphenyl)pyruvate + L-Glutamate (R00734, EC 2.6.1.1, 2.6.1.5). Catalysed by tyrosine aminotransferase: 115878132, 115884031; aspartate aminotransferase, cytoplasmic: Got1 (115876474), 115890800; aspartate aminotransferase, mitochondrial: Got2 (115884112).
Step 2: 3-(4-Hydroxyphenyl)pyruvate <=> Homogentisate. 3-(4-Hydroxyphenyl)pyruvate + Oxygen <=> Homogentisate + CO2 (R02521, EC 1.13.11.27). Catalysed by 4-hydroxyphenylpyruvate dioxygenase: 115878543.
Step 3: Homogentisate <=> 4-Maleylacetoacetate. Homogentisate + Oxygen <=> 4-Maleylacetoacetate (R02519, EC 1.13.11.5). Catalysed by homogentisate 1,2-dioxygenase: 115884299.
Step 4: 4-Maleylacetoacetate <=> 4-Fumarylacetoacetate (R03181, EC 5.2.1.2). Catalysed by maleylacetoacetate isomerase: 115889091.
Step 5: 4-Fumarylacetoacetate <=> Acetoacetate + Fumarate. Acetoacetate + Fumarate <=> 4-Fumarylacetoacetate + H2O (R01364, EC 3.7.1.2). Catalysed by fumarylacetoacetase: Faa (115889115).

Coenzyme A biosynthesis, pantothenate => CoA (module M00120, complete in this genome):
Step 1: Pantothenate <=> D-4'-Phosphopantothenate. ATP + Pantothenate <=> ADP + D-4'-Phosphopantothenate (R03018, EC 2.7.1.33). Catalysed by type II pantothenate kinase: fbl (115876979), 115878679.
Step 2: D-4'-Phosphopantothenate <=> (R)-4'-Phosphopantothenoyl-L-cysteine. ATP + D-4'-Phosphopantothenate + L-Cysteine <=> AMP + Diphosphate + (R)-4'-Phosphopantothenoyl-L-cysteine (R04230, EC 6.3.2.51). Catalysed by phosphopantothenate---cysteine ligase (ATP): 115891324.
Step 3: (R)-4'-Phosphopantothenoyl-L-cysteine <=> Pantetheine 4'-phosphate. (R)-4'-Phosphopantothenoyl-L-cysteine <=> Pantetheine 4'-phosphate + CO2 (R03269, EC 4.1.1.36). Catalysed by phosphopantothenoylcysteine decarboxylase: 115883809.
Step 4: Pantetheine 4'-phosphate <=> Dephospho-CoA. ATP + Pantetheine 4'-phosphate <=> Diphosphate + Dephospho-CoA (R03035, EC 2.7.7.3). Catalysed by phosphopantetheine adenylyltransferase / dephospho-CoA kinase: 115879322.
Step 5: Dephospho-CoA <=> CoA. ATP + Dephospho-CoA <=> ADP + CoA (R00130, EC 2.7.1.24). Catalysed by phosphopantetheine adenylyltransferase / dephospho-CoA kinase: 115879322.

Sphingosine biosynthesis (module M00099, complete in this genome):
Step 1: Palmitoyl-CoA <=> 3-Dehydrosphinganine. Palmitoyl-CoA + L-Serine <=> 3-Dehydrosphinganine + CoA + CO2 (R01281, EC 2.3.1.50). Catalysed by serine palmitoyltransferase: Spt-I (115874458), lace (115890972).
Step 2: 3-Dehydrosphinganine <=> Sphinganine. Sphinganine + NADP+ <=> 3-Dehydrosphinganine + NADPH + H+ (R02978, EC 1.1.1.102). Catalysed by 3-dehydrosphinganine reductase: 115875013.
Step 3: Sphinganine <=> Dihydroceramide. Acyl-CoA + Sphinganine <=> CoA + Dihydroceramide (R06517, EC 2.3.1.291). Catalysed by sphingoid base N-palmitoyltransferase: 115883107.
Step 4: Dihydroceramide <=> N-Acylsphingosine. Dihydroceramide + 2 Ferrocytochrome b5 + Oxygen + 2 H+ <=> N-Acylsphingosine + 2 Ferricytochrome b5 + 2 H2O (R06519, EC 1.14.19.17). Catalysed by sphingolipid 4-desaturase/C4-monooxygenase: ifc (115881467).
Step 5: N-Acylsphingosine <=> Sphingosine. N-Acylsphingosine + H2O <=> Fatty acid + Sphingosine (R01494, EC 3.5.1.23). Catalysed by neutral ceramidase: 115882688.

N-glycan precursor trimming (module M00073, complete in this genome):
Step 1: (Glc)3 (GlcNAc)2 (Man)9 (Asn)1 <=> (Glc)2 (GlcNAc)2 (Man)9 (Asn)1. H2O + G00009 <=> beta-D-Glucose + G00171 (R05979, EC 3.2.1.106). Catalysed by mannosyl-oligosaccharide glucosidase: 115889614.
Step 2: (Glc)2 (GlcNAc)2 (Man)9 (Asn)1 <=> (Glc)1 (GlcNAc)2 (Man)9 (Asn)1. H2O + G00171 <=> D-Glucose + G00010 (R05980, EC 3.2.1.207). Catalysed by mannosyl-oligosaccharide alpha-1,3-glucosidase: GCS2alpha (115879909), 115881236.
Step 3: (Glc)1 (GlcNAc)2 (Man)9 (Asn)1 <=> (GlcNAc)2 (Man)9 (Asn)1. H2O + G00010 <=> D-Glucose + G00011 (R05981, EC 3.2.1.207). Catalysed by mannosyl-oligosaccharide alpha-1,3-glucosidase: GCS2alpha, 115881236.
Step 4: (GlcNAc)2 (Man)9 (Asn)1 <=> (GlcNAc)2 (Man)8 (Asn)1. H2O + G00011 <=> D-Mannose + G10694 (R06722, EC 3.2.1.209). Catalysed by endoplasmic reticulum Man9GlcNAc2 1,2-alpha-mannosidase: alpha-Man-Ib (115890163).
Step 5: (GlcNAc)2 (Man)8 (Asn)1 <=> (GlcNAc)2 (Man)5 (Asn)1. G10694 + 3 H2O <=> G00012 + 3 D-Mannose (R12479, EC 3.2.1.113). Catalysed by mannosyl-oligosaccharide alpha-1,2-mannosidase: alpha-Man-Ia (115886016).

Molybdenum cofactor biosynthesis, GTP => molybdenum cofactor (module M00880, complete in this genome):
Step 1: GTP <=> (8S)-3',8-Cyclo-7,8-dihydroguanosine 5'-triphosphate. GTP + S-Adenosyl-L-methionine + Reduced acceptor <=> (8S)-3',8-Cyclo-7,8-dihydroguanosine 5'-triphosphate + 5'-Deoxyadenosine + L-Methionine + Acceptor (R09394, EC 4.1.99.22). Catalysed by GTP 3',8-cyclase / cyclic pyranopterin monophosphate synthase: Mocs1 (115882540).
Step 2: (8S)-3',8-Cyclo-7,8-dihydroguanosine 5'-triphosphate <=> Precursor Z. (8S)-3',8-Cyclo-7,8-dihydroguanosine 5'-triphosphate + H2O <=> Precursor Z + Diphosphate (R11372, EC 4.6.1.17). Catalysed by GTP 3',8-cyclase / cyclic pyranopterin monophosphate synthase: Mocs1.
Step 3: Precursor Z <=> Molybdopterin. Precursor Z + 2 Thiocarboxy-[sulfur-carrier protein] <=> Molybdopterin + 2 Sulfur-carrier protein (R09395, EC 2.8.1.12). Catalysed by molybdopterin synthase catalytic subunit: Mocs2B (115887979).
Step 4: Molybdopterin <=> Adenylated molybdopterin. ATP + Molybdopterin <=> Diphosphate + Adenylated molybdopterin (R09726, EC 2.7.7.75). Catalysed by gephyrin: cin (115874629).
Step 5: Adenylated molybdopterin <=> Molybdoenzyme molybdenum cofactor. Adenylated molybdopterin + Molybdate <=> Molybdoenzyme molybdenum cofactor + AMP + H2O (R09735, EC 2.10.1.1). Catalysed by gephyrin: cin.

Guanine ribonucleotide degradation, GMP => Urate (module M00959, complete in this genome):
Step 1: GMP <=> Guanosine. GMP + H2O <=> Guanosine + Orthophosphate (R01227, EC 3.1.3.5). Catalysed by 5'-nucleotidase: Nt5b, 115884833; 5'-nucleotidase: 115878573, 115878591, 115878593.
Step 2: Guanosine <=> Guanine. Guanosine + Orthophosphate <=> Guanine + alpha-D-Ribose 1-phosphate (R02147, EC 2.4.2.1). Catalysed by purine-nucleoside phosphorylase: 115875210, 115875221, 115881586, 115888667, 115890188, 115891384.
Step 3: Guanine <=> Xanthine. Guanine + H2O <=> Xanthine + Ammonia (R01676, EC 3.5.4.3). Catalysed by guanine deaminase: 115884910.
Step 4: Xanthine <=> Urate. Reaction R02103 (115875246, 115875264, ry), as in step 7 of module M00958. Alternatively: Reaction R02107 (115875246, 115875264, ry), as in step 7 of module M00958.

Methionine degradation (module M00035, complete in this genome):
Step 1: L-Methionine <=> S-Adenosyl-L-methionine. Orthophosphate + Diphosphate + S-Adenosyl-L-methionine <=> ATP + L-Methionine + H2O (R00177, EC 2.5.1.6). Catalysed by S-adenosylmethionine synthetase: 115880568.
Step 2: S-Adenosyl-L-methionine <=> S-Adenosyl-L-homocysteine. S-Adenosyl-L-methionine + DNA cytosine <=> S-Adenosyl-L-homocysteine + 5-Methylcytosine in DNA (R04858, EC 2.1.1.37). Catalysed by DNA (cytosine-5)-methyltransferase 1: 115882389, 115883131.
Step 3: S-Adenosyl-L-homocysteine <=> L-Homocysteine. S-Adenosyl-L-homocysteine + H2O <=> Adenosine + L-Homocysteine (R00192, EC 3.13.2.1). Catalysed by adenosylhomocysteinase: 115876708, 115891513.
Step 4: L-Serine + L-Homocysteine <=> L-Cystathionine. L-Serine + L-Homocysteine <=> L-Cystathionine + H2O (R01290, EC 4.2.1.22). Catalysed by cystathionine beta-synthase: 115879880, 115880332, 115890453.

Adenine ribonucleotide biosynthesis, IMP => ADP,ATP (module M00049, complete in this genome):
Step 1: IMP <=> N6-(1,2-Dicarboxyethyl)-AMP. GTP + IMP + L-Aspartate <=> GDP + Orthophosphate + N6-(1,2-Dicarboxyethyl)-AMP (R01135, EC 6.3.4.4). Catalysed by adenylosuccinate synthase: 115884885.
Step 2: N6-(1,2-Dicarboxyethyl)-AMP <=> AMP. N6-(1,2-Dicarboxyethyl)-AMP <=> Fumarate + AMP (R01083, EC 4.3.2.2). Catalysed by adenylosuccinate lyase: 115879419.
Step 3: AMP => ADP. ATP + AMP <=> 2 ADP (R00127, EC 2.7.4.3). Catalysed by adenylate kinase: Ak1 (115877557), Ak2 (115882240), 115885391, 115889999; adenylate kinase: Ak6 (115875624); adenylate/nucleoside-diphosphate kinase: 115890775. Alternatively: Nucleoside triphosphate + AMP <=> NDP + ADP (R00333, EC 2.7.4.10). Catalysed by nucleoside-triphosphate--adenylate kinase: Ak3 (115876718).
Step 4: ADP <=> ATP. ATP + NDP <=> ADP + Nucleoside triphosphate (R00331, EC 2.7.4.6). Catalysed by nucleoside-diphosphate kinase: awd, 115879309, 115890635; adenylate/nucleoside-diphosphate kinase: 115890775.

Inositol phosphate metabolism, PI=> PIP2 => Ins(1,4,5)P3 => Ins(1,3,4,5)P4 (module M00130, complete in this genome):
Step 1: 1-Phosphatidyl-D-myo-inositol <=> 1-Phosphatidyl-1D-myo-inositol 4-phosphate. ATP + 1-Phosphatidyl-D-myo-inositol <=> ADP + 1-Phosphatidyl-1D-myo-inositol 4-phosphate (R03361, EC 2.7.1.67). Catalysed by phosphatidylinositol 4-kinase A: Pi4KIIIalpha (115881750); phosphatidylinositol 4-kinase type 2: Pi4KIIalpha (115885325); phosphatidylinositol 4-kinase B: fwd (115876971).
Step 2: 1-Phosphatidyl-1D-myo-inositol 4-phosphate <=> 1-Phosphatidyl-D-myo-inositol 4,5-bisphosphate. ATP + 1-Phosphatidyl-1D-myo-inositol 4-phosphate <=> ADP + 1-Phosphatidyl-D-myo-inositol 4,5-bisphosphate (R03469, EC 2.7.1.68). Catalysed by 1-phosphatidylinositol-4-phosphate 5-kinase: PIP5K59B (115890325).
Step 3: 1-Phosphatidyl-D-myo-inositol 4,5-bisphosphate <=> D-myo-Inositol 1,4,5-trisphosphate. 1-Phosphatidyl-D-myo-inositol 4,5-bisphosphate + H2O <=> D-myo-Inositol 1,4,5-trisphosphate + 1,2-Diacyl-sn-glycerol (R03435, EC 3.1.4.11). Catalysed by phosphatidylinositol phospholipase C, gamma-1: sl (115878143); phosphatidylinositol phospholipase C, beta: Plc21C (115878390), norpA (115891757); phosphatidylinositol phospholipase C, epsilon: 115881970.
Step 4: D-myo-Inositol 1,4,5-trisphosphate <=> 1D-myo-Inositol 1,3,4,5-tetrakisphosphate. ATP + D-myo-Inositol 1,4,5-trisphosphate <=> ADP + 1D-myo-Inositol 1,3,4,5-tetrakisphosphate (R03433, EC 2.7.1.127). Catalysed by 1D-myo-inositol-triphosphate 3-kinase: 115877849, IP3K2 (115886070), 115887830.

Inositol phosphate metabolism, Ins(1,3,4,5)P4 => Ins(1,3,4)P3 => myo-inositol (module M00131, complete in this genome):
Step 1: 1D-myo-Inositol 1,3,4,5-tetrakisphosphate <=> 1D-myo-Inositol 1,3,4-trisphosphate. 1D-myo-Inositol 1,3,4,5-tetrakisphosphate + H2O <=> 1D-myo-Inositol 1,3,4-trisphosphate + Orthophosphate (R03430, EC 3.1.3.56). Catalysed by inositol polyphosphate 5-phosphatase INPP5A: 5PtaseI (115884436); inositol polyphosphate 5-phosphatase INPP5J/K: 115879925.
Step 2: 1D-myo-Inositol 1,3,4-trisphosphate <=> D-myo-Inositol 3,4-bisphosphate. 1D-myo-Inositol 1,3,4-trisphosphate + H2O <=> D-myo-Inositol 3,4-bisphosphate + Orthophosphate (R03427, EC 3.1.3.57). Catalysed by inositol polyphosphate 1-phosphatase: Ipp (115891502).
Step 3: D-myo-Inositol 3,4-bisphosphate <=> 1D-myo-Inositol 3-phosphate. D-myo-Inositol 3,4-bisphosphate + H2O <=> 1D-myo-Inositol 3-phosphate + Orthophosphate (R04372, EC 3.1.3.66). Catalysed by inositol polyphosphate-4-phosphatase: 115889869.
Step 4: 1D-myo-Inositol 3-phosphate <=> myo-Inositol. 1D-myo-Inositol 3-phosphate + H2O <=> myo-Inositol + Orthophosphate (R01187, EC 3.1.3.25). Catalysed by myo-inositol-1(or 4)-monophosphatase: 115883872, 115883874, 115883875, 115883876, 115883877, 115883878, 115889629.

Glycosaminoglycan biosynthesis, linkage tetrasaccharide (module M00057, complete in this genome):
Step 1: [Protein]-L-serine <=> (Xyl)1 (Ser)1. UDP-D-xylose + [Protein]-L-serine <=> UDP + G00154 (R05925, EC 2.4.2.26). Catalysed by protein xylosyltransferase: 115889872.
Step 2: (Xyl)1 (Ser)1 <=> (Gal)1 (Xyl)1 (Ser)1. UDP-D-galactose + G00154 <=> UDP + G00155 (R05926, EC 2.4.1.133). Catalysed by xylosylprotein 4-beta-galactosyltransferase: 115886688.
Step 3: (Gal)1 (Xyl)1 (Ser)1 <=> (Gal)2 (Xyl)1 (Ser)1. UDP-D-galactose + G00155 <=> UDP + G00156 (R05927, EC 2.4.1.134). Catalysed by galactosylxylosylprotein 3-beta-galactosyltransferase: 115889543.
Step 4: (Gal)2 (Xyl)1 (Ser)1 <=> (Gal)2 (GlcA)1 (Xyl)1 (Ser)1. UDP-D-glucuronate + G00156 <=> UDP + G00157 (R05928, EC 2.4.1.135). Catalysed by galactosylgalactosylxylosylprotein 3-beta-glucuronosyltransferase 3: 115886089.

Glycine cleavage system (module M00621, complete in this genome):
Step 1: Glycine + Lipoylprotein <=> [Protein]-S8-aminomethyldihydrolipoyllysine + CO2 (R03425, EC 1.4.4.2). Catalysed by glycine cleavage system P protein (glycine dehydrogenase): 115886544.
Step 2: [Protein]-S8-aminomethyldihydrolipoyllysine + Tetrahydrofolate <=> Dihydrolipoylprotein + 5,10-Methylenetetrahydrofolate + Ammonia (R04125, EC 2.1.2.10). Catalysed by glycine cleavage system T protein (aminomethyltransferase): 115875921.
Step 3: Dihydrolipoylprotein <=> Lipoylprotein. Dihydrolipoylprotein + NAD+ <=> Lipoylprotein + NADH + H+ (R03815, EC 1.8.1.4). Catalysed by dihydrolipoyl dehydrogenase: 115877763.
Step 4: From the substrate of step 2: Glycine + Tetrahydrofolate <=> Ammonia + 5,10-Methylenetetrahydrofolate. Glycine + Tetrahydrofolate + NAD+ <=> 5,10-Methylenetetrahydrofolate + Ammonia + CO2 + NADH + H+ (R01221, EC 1.4.1.27). Catalysed by glycine cleavage system P protein (glycine dehydrogenase): 115886544; dihydrolipoyl dehydrogenase: 115877763; glycine cleavage system T protein (aminomethyltransferase): 115875921; glycine cleavage system H protein: ppl (115887495).

Galactose degradation, Leloir pathway, galactose => alpha-D-glucose-1P (module M00632, complete in this genome):
Step 1: D-Galactose <=> alpha-D-Galactose (R10619, EC 5.1.3.3). Catalysed by aldose 1-epimerase: 115876230, 115876231, 115876232, 115876233.
Step 2: alpha-D-Galactose <=> alpha-D-Galactose 1-phosphate. ATP + alpha-D-Galactose <=> ADP + alpha-D-Galactose 1-phosphate (R01092, EC 2.7.1.6). Catalysed by galactokinase: 115884256.
Step 3: alpha-D-Galactose 1-phosphate + UDP-glucose <=> UDP-alpha-D-galactose + D-Glucose 1-phosphate. UDP-glucose + alpha-D-Galactose 1-phosphate <=> D-Glucose 1-phosphate + UDP-alpha-D-galactose (R00955, EC 2.7.7.12). Catalysed by UDPglucose--hexose-1-phosphate uridylyltransferase: 115882248.
Step 4: UDP-alpha-D-galactose <=> UDP-glucose. UDP-glucose <=> UDP-alpha-D-galactose (R00291, EC 5.1.3.2). Catalysed by UDP-glucose 4-epimerase: 115890668.

Fatty acid biosynthesis, initiation (module M00082, complete in this genome):
Step 1: Acetyl-CoA <=> Malonyl-CoA. ATP + Acetyl-CoA + HCO3- <=> ADP + Orthophosphate + Malonyl-CoA (R00742, EC 6.4.1.2). Catalysed by acetyl-CoA carboxylase / biotin carboxylase 1: 115890825.
Step 2: Malonyl-CoA <=> Malonyl-[acyl-carrier protein]. Malonyl-CoA + Acyl-carrier protein <=> CoA + Malonyl-[acyl-carrier protein] (R01626, EC 2.3.1.39, 2.3.1.85). Catalysed by [acyl-carrier-protein] S-malonyltransferase: beg (115880416); fatty acid synthase, animal type: 115874547, 115876592, 115876924, 115876927, 115876930, 115876931, FASN1, 115886869, 115887549, 115887569.
Step 3: From the substrate of step 1: Acetyl-CoA <=> Acetyl-[acyl-carrier protein]. Acetyl-CoA + Acyl-carrier protein <=> CoA + Acetyl-[acyl-carrier protein] (R01624, EC 2.3.1.85). Catalysed by fatty acid synthase, animal type: 115874547, 115876592, 115876924, 115876927, 115876930, 115876931, FASN1, 115886869, 115887549, 115887569.
Step 4: Acetyl-[acyl-carrier protein] + Malonyl-[acyl-carrier protein] <=> Acetoacetyl-[acp]. Reaction R04355 (115874547, 115876592, 115876924, 115876927, 115876930, 115876931, FASN1, 115886869, 115887549, 115887569, 115877445), as in step 1 of module M00083.

Triacylglycerol biosynthesis (module M00089, complete in this genome):
Step 1: sn-Glycerol 3-phosphate <=> 1-Acyl-sn-glycerol 3-phosphate. sn-Glycerol 3-phosphate + Acyl-CoA <=> 1-Acyl-sn-glycerol 3-phosphate + CoA (R00851, EC 2.3.1.15). Catalysed by glycerol-3-phosphate O-acyltransferase 1/2: mino (115891850); glycerol-3-phosphate O-acyltransferase 3/4: 115874707, Gpat4 (115879067).
Step 2: 1-Acyl-sn-glycerol 3-phosphate <=> Phosphatidate. Phosphatidate + CoA <=> 1-Acyl-sn-glycerol 3-phosphate + Acyl-CoA (R02241, EC 2.3.1.51). Catalysed by lysophosphatidate acyltransferase: Agpat1 (115884253); lysocardiolipin and lysophospholipid acyltransferase: 115891460; lysophosphatidic acid acyltransferase / lysophosphatidylinositol acyltransferase: 115879571.
Step 3: Phosphatidate <=> 1,2-Diacyl-sn-glycerol. Phosphatidate + H2O <=> 1,2-Diacyl-sn-glycerol + Orthophosphate (R02239, EC 3.1.3.4). Catalysed by phospholipid phosphatase: 115874806, 115874808, 115890616; phosphatidate phosphatase LPIN: Lpin (115886141).
Step 4: 1,2-Diacyl-sn-glycerol <=> Triacylglycerol. Triacylglycerol + CoA <=> 1,2-Diacyl-sn-glycerol + Acyl-CoA (R02251, EC 2.3.1.20). Catalysed by diacylglycerol O-acyltransferase 1: mdy (115881540).

UDP-GlcNAc biosynthesis, eukaryotes, Fru-6P => UDP-GlcNAc (module M00892, complete in this genome):
Step 1: D-Fructose 6-phosphate <=> D-Glucosamine 6-phosphate. L-Glutamine + D-Fructose 6-phosphate <=> L-Glutamate + D-Glucosamine 6-phosphate (R00768, EC 2.6.1.16). Catalysed by glutamine---fructose-6-phosphate transaminase (isomerizing): 115886479.
Step 2: D-Glucosamine 6-phosphate <=> N-Acetyl-D-glucosamine 6-phosphate. Acetyl-CoA + D-Glucosamine 6-phosphate <=> CoA + N-Acetyl-D-glucosamine 6-phosphate (R02058, EC 2.3.1.4). Catalysed by glucosamine-phosphate N-acetyltransferase: Gnpnat (115887989).
Step 3: N-Acetyl-D-glucosamine 6-phosphate <=> N-Acetyl-alpha-D-glucosamine 1-phosphate (R08193, EC 5.4.2.3). Catalysed by phosphoacetylglucosamine mutase: nst (115877726).
Step 4: N-Acetyl-alpha-D-glucosamine 1-phosphate <=> UDP-N-acetyl-alpha-D-glucosamine. UTP + N-Acetyl-alpha-D-glucosamine 1-phosphate <=> Diphosphate + UDP-N-acetyl-alpha-D-glucosamine (R00416, EC 2.7.7.23). Catalysed by UDP-N-acetylglucosamine/UDP-N-acetylgalactosamine diphosphorylase: 115875915, mmy (115882151).

Proline metabolism (module M00972, complete in this genome):
Step 1: L-Ornithine <=> L-Glutamate 5-semialdehyde. L-Ornithine + 2-Oxoglutarate <=> L-Glutamate 5-semialdehyde + L-Glutamate (R00667, EC 2.6.1.13). Catalysed by ornithine--oxo-acid transaminase: Oat (115882002).
Step 2: L-Glutamate 5-semialdehyde <=> (S)-1-Pyrroline-5-carboxylate. L-Glutamate 5-semialdehyde <=> (S)-1-Pyrroline-5-carboxylate + H2O (R03314). Non-enzymatic.
Step 3: (S)-1-Pyrroline-5-carboxylate <=> L-Proline. L-Proline + NAD+ <=> (S)-1-Pyrroline-5-carboxylate + NADH + H+ (R01248, EC 1.5.1.2). Catalysed by pyrroline-5-carboxylate reductase: 115880854, 115880867, P5cr-2 (115885951). Alternatively: L-Proline + NADP+ <=> (S)-1-Pyrroline-5-carboxylate + NADPH + H+ (R01251, EC 1.5.1.2). Catalysed by pyrroline-5-carboxylate reductase: 115880854, 115880867, P5cr-2.
Step 4: L-Proline <=> (S)-1-Pyrroline-5-carboxylate. L-Proline + Quinone <=> (S)-1-Pyrroline-5-carboxylate + Hydroquinone (R01253, EC 1.5.5.2). Catalysed by proline dehydrogenase: slgA (115876085).

GPI-anchor remodeling (module M00983, complete in this genome):
Step 1: C22970 <=> C22971. C22970 + H2O <=> C22971 + Hexadecanoic acid (R13398, EC 3.-.-.-). Catalysed by GPI inositol-deacylase: 115881009.
Step 2: C22971 <=> C22963. C22971 + H2O <=> C22963 + Ethanolamine phosphate (R13399, EC 3.1.-.-). Catalysed by ethanolamine phosphate phosphodiesterase: PGAP5 (115877507).
Step 3: C22963 <=> C22964. C22963 + H2O <=> C22964 + Unsaturated fatty acid (R13394, EC 3.1.1.-). Catalysed by post-GPI attachment to proteins factor 3: PGAP3 (115890536).
Step 4: C22964 <=> C22965. C22964 + Stearoyl-CoA <=> C22965 + CoA (R13396, EC 2.3.1.-). Catalysed by post-GPI attachment to proteins factor 2: 115880363, 115891811.

Serine biosynthesis, glycerate-3P => serine (module M00020, complete in this genome):
Step 1: 3-Phospho-D-glycerate <=> 3-Phosphonooxypyruvate. 3-Phospho-D-glycerate + NAD+ <=> 3-Phosphonooxypyruvate + NADH + H+ (R01513, EC 1.1.1.95). Catalysed by D-3-phosphoglycerate dehydrogenase / 2-oxoglutarate reductase: 115884103.
Step 2: 3-Phosphonooxypyruvate <=> O-Phospho-L-serine. O-Phospho-L-serine + 2-Oxoglutarate <=> 3-Phosphonooxypyruvate + L-Glutamate (R04173, EC 2.6.1.52). Catalysed by phosphoserine aminotransferase: 115875862, 115881982.
Step 3: O-Phospho-L-serine <=> L-Serine. O-Phospho-L-serine + H2O <=> L-Serine + Orthophosphate (R00582, EC 3.1.3.3). Catalysed by phosphoserine phosphatase: 115875820.

GABA (gamma-Aminobutyrate) shunt (module M00027, complete in this genome):
Step 1: L-Glutamate <=> 4-Aminobutanoate. L-Glutamate <=> 4-Aminobutanoate + CO2 (R00261, EC 4.1.1.15). Catalysed by glutamate decarboxylase: 115889109.
Step 2: 4-Aminobutanoate <=> Succinate semialdehyde. 4-Aminobutanoate + 2-Oxoglutarate <=> Succinate semialdehyde + L-Glutamate (R01648, EC 2.6.1.19). Catalysed by 4-aminobutyrate aminotransferase / (S)-3-amino-2-methylpropionate transaminase: 115880208, 115880231.
Step 3: Succinate semialdehyde <=> Succinate. Succinate semialdehyde + NAD+ + H2O <=> Succinate + NADH + H+ (R00713, EC 1.2.1.24). Catalysed by succinate-semialdehyde dehydrogenase: Ssadh (115884468).

C10-C20 isoprenoid biosynthesis, non-plant eukaryotes (module M00367, complete in this genome):
Step 1: Dimethylallyl diphosphate + Isopentenyl diphosphate <=> Geranyl diphosphate. Dimethylallyl diphosphate + Isopentenyl diphosphate <=> Diphosphate + Geranyl diphosphate (R01658, EC 2.5.1.1). Catalysed by farnesyl diphosphate synthase: Fpps (115890443); geranylgeranyl diphosphate synthase, type III: qm (115881323).
Step 2: Geranyl diphosphate + Isopentenyl diphosphate <=> trans,trans-Farnesyl diphosphate. Geranyl diphosphate + Isopentenyl diphosphate <=> Diphosphate + trans,trans-Farnesyl diphosphate (R02003, EC 2.5.1.10). Catalysed by farnesyl diphosphate synthase: Fpps; geranylgeranyl diphosphate synthase, type III: qm.
Step 3: trans,trans-Farnesyl diphosphate + Isopentenyl diphosphate <=> Geranylgeranyl diphosphate. trans,trans-Farnesyl diphosphate + Isopentenyl diphosphate <=> Diphosphate + Geranylgeranyl diphosphate (R02061, EC 2.5.1.29). Catalysed by geranylgeranyl diphosphate synthase, type III: qm.

Inositol phosphate metabolism, Ins(1,3,4)P3 => phytate (module M00132, complete in this genome):
Step 1: 1D-myo-Inositol 1,3,4-trisphosphate <=> 1D-myo-Inositol 1,3,4,6-tetrakisphosphate. ATP + 1D-myo-Inositol 1,3,4-trisphosphate <=> ADP + 1D-myo-Inositol 1,3,4,6-tetrakisphosphate (R03429, EC 2.7.1.159). Catalysed by inositol-1,3,4-trisphosphate 5/6-kinase / inositol-tetrakisphosphate 1-kinase: 115886107.
Step 2: 1D-myo-Inositol 1,3,4,6-tetrakisphosphate <=> 1D-myo-Inositol 1,3,4,5,6-pentakisphosphate. ATP + 1D-myo-Inositol 1,3,4,6-tetrakisphosphate <=> ADP + 1D-myo-Inositol 1,3,4,5,6-pentakisphosphate (R03478, EC 2.7.1.140). Catalysed by inositol-polyphosphate multikinase: Ipk2 (115881014).
Step 3: 1D-myo-Inositol 1,3,4,5,6-pentakisphosphate <=> Phytic acid. Phytic acid + ADP <=> 1D-myo-Inositol 1,3,4,5,6-pentakisphosphate + ATP (R05202, EC 2.7.1.158). Catalysed by inositol-pentakisphosphate 2-kinase: Ipk1 (115887435).

Glycosaminoglycan biosynthesis, chondroitin sulfate backbone (module M00058, complete in this genome):
Step 1: (Gal)2 (GlcA)1 (Xyl)1 (Ser)1 <=> (Gal)2 (GalNAc)1 (GlcA)1 (Xyl)1 (Ser)1. UDP-N-acetyl-D-galactosamine + G00157 <=> UDP + G00158 (R05929, EC 2.4.1.174). Catalysed by chondroitin sulfate N-acetylgalactosaminyltransferase 1/2: Csgalnact (115886992).
Step 2: (Gal)2 (GalNAc)1 (GlcA)1 (Xyl)1 (Ser)1 <=> (Gal)2 (GalNAc)1 (GlcA)2 (Xyl)1 (Ser)1. UDP-D-glucuronate + G00158 <=> UDP + G00159 (R05931, EC 2.4.1.226). Catalysed by chondroitin polymerizing factor: Chpf (115876075); chondroitin sulfate synthase: Chsy (115877795).
Step 3: (Gal)2 (GalNAc)1 (GlcA)2 (Xyl)1 (Ser)1 <=> (Gal)2 (GalNAc)2 (GlcA)2 (Xyl)1 (Ser)1. UDP-N-acetyl-D-galactosamine + G00159 <=> UDP + G00160 (R05932, EC 2.4.1.175). Catalysed by chondroitin polymerizing factor: Chpf; chondroitin sulfate synthase: Chsy.

Glycosaminoglycan biosynthesis, heparan sulfate backbone (module M00059, complete in this genome):
Step 1: (Gal)2 (GlcA)1 (Xyl)1 (Ser)1 <=> (Gal)2 (GlcA)1 (GlcNAc)1 (Xyl)1 (Ser)1. UDP-N-acetyl-D-glucosamine + G00157 <=> UDP + G00162 (R05930, EC 2.4.1.223). Catalysed by alpha-1,4-N-acetylglucosaminyltransferase EXTL3: botv (115881569).
Step 2: (Gal)2 (GlcA)1 (GlcNAc)1 (Xyl)1 (Ser)1 <=> (Gal)2 (GlcA)2 (GlcNAc)1 (Xyl)1 (Ser)1. UDP-D-glucuronate + G00162 <=> UDP + G00163 (R05935, EC 2.4.1.225). Catalysed by glucuronyl/N-acetylglucosaminyl transferase EXT1: ttv (115875099); glucuronyl/N-acetylglucosaminyl transferase EXT2: sotv (115885155).
